One subsystem of EMBL GEMs Abiotrophia defectiva ATCC 49176, a genome-scale metabolic model of Abiotrophia defectiva ATCC 49176: 68 reactions and 52 genes.
The model file names no subsystems; reactions are grouped by the subsystem or pathway that their identifiers have in BiGG, VMH, KEGG or MetaCyc, so a group may be only a fragment of its pathway.

reaction | equation | compartment | EC | gene rule | PMID
Alpha-amylase | 1,4-alpha-D-glucan -> Maltohexaose | cytosol | - | FOC79_RS04190 | -
Amylomaltase (maltohexaose) | Maltose + Maltohexaose -> D-Glucose + Maltoheptaose | cytosol | 2.4.1.25 | malQ | -
Maltodextrin glucosidase (maltoheptaose) | H2O + Maltoheptaose -> D-Glucose + Maltohexaose | cytosol | 3.2.1.20 | FOC79_RS07550 or WP_035364915.1 | -
Maltodextrin glucosidase (maltohexaose) | H2O + Maltohexaose -> D-Glucose + Maltopentaose | cytosol | 3.2.1.20 | FOC79_RS07550 or WP_035364915.1 | -
Amylomaltase (maltopentaose) | Maltose + Maltopentaose -> D-Glucose + Maltohexaose | cytosol | 2.4.1.25 | malQ | -
Maltodextrin phosphorylase (maltohexaose) | Maltohexaose + Phosphate <-> D-Glucose 1-phosphate + Maltopentaose | cytosol | 2.4.1.1 | FOC79_RS01445 | -
Maltodextrin phosphorylase (maltopentaose) | Maltopentaose + Phosphate <-> D-Glucose 1-phosphate + Maltotetraose | cytosol | 2.4.1.1 | FOC79_RS01445 | -
Maltodextrin phosphorylase (maltoheptaose) | Maltoheptaose + Phosphate <-> D-Glucose 1-phosphate + Maltohexaose | cytosol | 2.4.1.1 | FOC79_RS01445 | -
Phosphoglucomutase | D-Glucose 1-phosphate <-> D-Glucose 6-phosphate | cytosol | 5.4.2.5 | glmM | -
Amylomaltase (maltotetraose) | Maltose + Maltotetraose -> D-Glucose + Maltopentaose | cytosol | 2.4.1.25 | malQ | -
Maltodextrin glucosidase (maltopentaose) | H2O + Maltopentaose -> D-Glucose + Maltotetraose | cytosol | 3.2.1.74 | FOC79_RS07550 or WP_035364915.1 | -
Maltodextrin glucosidase (maltotetraose) | H2O + Maltotetraose -> D-Glucose + Maltotriose | cytosol | - | FOC79_RS07550 or WP_035364915.1 | -
Amylomaltase (maltotriose) | Maltose + Maltotriose -> D-Glucose + Maltotetraose | cytosol | 2.4.1.25 | malQ | -
Maltodextrin glucosidase (maltotriose) | H2O + Maltotriose -> D-Glucose + Maltose | cytosol | 3.2.1.20 | FOC79_RS07550 or WP_035364915.1 | -
N-Acetylneuraminate lyase | N-Acetylneuraminate -> N-Acetyl-D-mannosamine + Pyruvate | cytosol | 4.1.3.3 | FOC79_RS01580 | -
N-acetyl-D-mannosamine kinase | N-Acetyl-D-mannosamine + ATP -> N-Acetyl-D-mannosamine 6-phosphate + ADP + H+ | cytosol | 2.7.1.60 | hprK | -
N-acetylmannosamine 6-phosphate epimerase | N-Acetyl-D-mannosamine 6-phosphate <-> N-Acetyl-D-glucosamine 6-phosphate | cytosol | 5.1.3.9 | FOC79_RS01595 | -
N-acetylglucosamine-6-phosphate deacetylase | N-Acetyl-D-glucosamine 6-phosphate + H2O -> Acetate + D-Glucosamine 6-phosphate | cytosol | 3.5.1.25 | nagA | -
Glucosamine-6-phosphate deaminase | D-Glucosamine 6-phosphate + H2O -> D-Fructose 6-phosphate + Ammonium | cytosol | 3.5.99.6 | FOC79_RS04795 | -
D-fructose 6-phosphate phosphatase | D-Fructose 6-phosphate + H2O -> D-Fructose + Phosphate | cytosol | - | FOC79_RS05290 or FOC79_RS09580 | -
Hexokinase (D-fructose:ATP) | ATP + D-Fructose -> ADP + D-Fructose 6-phosphate + H+ | cytosol | 2.7.1.4 | FOC79_RS02600 or FOC79_RS08125 | -
Mannose-6-phosphate isomerase | D-Mannose 6-phosphate <-> D-Fructose 6-phosphate | cytosol | 5.3.1.8 | manA | -
Alcohol dehydrogenase (glycerol) | D-Glyceraldehyde + H+ + NADH <-> Glycerol + NAD+ | cytosol | 1.1.1.72 | FOC79_RS06295 | -
Glycerol dehydrogenase | Glycerol + NAD+ -> Dihydroxyacetone + H+ + NADH | cytosol | 1.1.1.6 | FOC79_RS06230 or FOC79_RS05480 | -
Alcohol dehydrogenase (butanol) | NAD+ + Butanol <-> Butanal + H+ + NADH | cytosol | 1.1.1, 1.1.1.- | FOC79_RS06295 | -
Butyraldehyde:ferredoxin oxidoreductase | Butanal + H2O + Ferredoxin (oxidized form 4:2) <-> Butyrate (n-C4:0) + 3 H+ + Ferredoxin (reduced form 4:2) | cytosol | - | - | -
Pyruvate synthase | 2-Oxobutanoate + CoA + Ferredoxin (oxidized form 4:2) <-> CO2 + H+ + Propanoyl-CoA + Ferredoxin (reduced form 4:2) | cytosol | - | - | -
3-methyl-2-oxobutanoate dehydrogenase (ferredoxin) | 3-Methyl-2-oxobutanoate + CoA + Ferredoxin (oxidized form 4:2) <-> CO2 + H+ + Isobutyryl-CoA + Ferredoxin (reduced form 4:2) | cytosol | - | - | -
Phosphate acetyltransferase | Phosphate + Propanoyl-CoA -> CoA + Propanoyl phosphate | cytosol | 2.3.1.8 | pta | -
Propionate kinase | ADP + Propanoyl phosphate <-> ATP + Propionate (n-C3:0) | cytosol | 2.7.2.15 | FOC79_RS07785 | -
Acetate-CoA ligase (ADP-forming) | ATP + CoA + Propionate (n-C3:0) -> ADP + Phosphate + Propanoyl-CoA | cytosol | 6.2.1.13 | - | -
L-fucose isomerase | D Arabinose <-> D-Ribulose | cytosol | 5.3.1.3 | FOC79_RS06255 or WP_035364653.1 | -
L-ascorbate 6-phosphate lactonase | L-ascorbate-6-phosphate + H2O -> 3-keto-L-gulonate-6-phosphate + H+ | cytosol | 3.1.1.- | WP_035364179.1 | -
3-keto-L-gulonate 6-phosphate decarboxylase | 3-keto-L-gulonate-6-phosphate + H+ -> CO2 + L-Xylulose 5-phosphate | cytosol | 4.1.1.85 | FOC79_RS07610 | -
L-xylulose 5-phosphate 3-epimerase | L-Xylulose 5-phosphate -> L-Ribulose 5-phosphate | cytosol | 5.1.3.22 | FOC79_RS07615 or araD | -
L-ribulose-phosphate 4-epimerase | L-Ribulose 5-phosphate <-> D-Xylulose 5-phosphate | cytosol | 5.1.3.4 | araD | -
6-phospho-beta-glucosidase | H2O + 6pgg c -> D-Glucose 6-phosphate + D-Glucose | cytosol | - | FOC79_RS02605 | -
L-fucose isomerase | L-Fucose <-> L-fuculose | cytosol | 5.3.1.3 | FOC79_RS06255 | -
L-fuculokinase | ATP + L-fuculose -> ADP + L-Fuculose 1-phosphate + H+ | cytosol | 2.7.1.51 | - | -
L-fuculose 1-phosphate aldolase | L-Fuculose 1-phosphate <-> Dihydroxyacetone phosphate + L-Lactaldehyde | cytosol | 4.1.2.17 | FOC79_RS06250 | -
Glycerol-3-phosphate dehydrogenase (NADP) | Glycerol 3-phosphate + NADP+ <-> Dihydroxyacetone phosphate + H+ + NADPH | cytosol | 1.1.1.94 | FOC79_RS03640 | -
Rhamnulose-1-phosphate aldolase | L-Rhamnulose 1-phosphate <-> Dihydroxyacetone phosphate + L-Lactaldehyde | cytosol | 4.1.2.19 | rhaD | -
Tagatose-bisphosphate aldolase | D-Tagatose 1,6-biphosphate <-> Dihydroxyacetone phosphate + Glyceraldehyde 3-phosphate | cytosol | 4.1.2.40 | lacD | -
Lactaldehyde dehydrogenase | H2O + L-Lactaldehyde + NAD+ -> 2 H+ + L-Lactate + NADH | cytosol | 1.2.1.22 | - | -
Beta-fructofuranosidase | H2O + Sucrose 6-phosphate -> D-Fructose + D-Glucose 6-phosphate | cytosol | 3.2.1.26 | FOC79_RS01985 or FOC79_RS03245 | -
Fructose-1-phosphate kinase | ATP + D-Fructose 1-phosphate -> ADP + D-Fructose 1,6-bisphosphate + H+ | cytosol | 2.7.1.56 | pfkB | -
Glycerol-3-phosphatase | Glycerol 3-phosphate + H2O -> Glycerol + Phosphate | cytosol | 3.1.3.21 | FOC79_RS05290 or FOC79_RS09580 | -
Aldose-1-epimerase | Beta D-Galactose -> D-Galactose | periplasm | 5.1.3.3 | FOC79_RS05700 | -
A-galactosidase (melibiose) | H2O + Melibiose -> D-Galactose + D-Glucose | cytosol | 3.2.1.22 | FOC79_RS01690 or FOC79_RS07550 or WP_035364915.1 | -
Galactokinase | ATP + D-Galactose <-> ADP + Alpha-D-Galactose 1-phosphate + H+ | cytosol | 2.7.1.6 | FOC79_RS02280 | -
Galactitol-1-phosphate dehydrogenase | Galactitol 1-phosphate + NAD+ <-> H+ + NADH + D-Tagatose 6-phosphate | cytosol | 1.1.1.251, 1.1.1. | - | -
Phosphofructokinase | ATP + D-Tagatose 6-phosphate -> ADP + H+ + D-Tagatose 1,6-biphosphate | cytosol | 2.7.1.56 | pfkA | -
Hydroxypyruvate reductase (NADH) | H+ + Hydroxypyruvate + NADH -> (R)-Glycerate + NAD+ | cytosol | 1.1.1.81 | FOC79_RS03755 | -
B-galactosidase | H2O + Lactose -> D-Galactose + D-Glucose | cytosol | 3.2.1.23 | FOC79_RS02205 or FOC79_RS05760 | -
Phosphoglycolate phosphatase | 2-Phosphoglycolate + H2O -> Glycolate + Phosphate | cytosol | 3.1.3.18 | FOC79_RS02465 | -
Phosphomannomutase | D-Mannose 1-phosphate <-> D-Mannose 6-phosphate | cytosol | 5.4.2.8 | FOC79_RS03630 | -
Mannose 6-phosphate phosphatase | H2O + D-Mannose 6-phosphate -> D-Mannose + Phosphate | cytosol | - | FOC79_RS05490 or FOC79_RS05290 or FOC79_RS09580 | -
Hexokinase (D-mannose:ATP) | ATP + D-Mannose -> ADP + H+ + D-Mannose 6-phosphate | cytosol | 2.7.1.7 | FOC79_RS02600 | -
Phosphopentomutase | Alpha-D-Ribose 1-phosphate <-> Alpha-D-Ribose 5-phosphate | cytosol | 5.4.2, 5.4.2.2, 5.4.2.7 | deoB | -
Ribose 5-phosphate phosphatase | H2O + Alpha-D-Ribose 5-phosphate -> Phosphate + D-Ribose | cytosol | - | FOC79_RS05290 or FOC79_RS09580 | -
Ribokinase | ATP + D-Ribose -> ADP + H+ + Alpha-D-Ribose 5-phosphate | cytosol | 2.7.1.15 | - | -
Phosphopentomutase 2 (deoxyribose) | 2-Deoxy-D-ribose 1-phosphate <-> 2-Deoxy-D-ribose 5-phosphate | cytosol | 5.4.2.7 | deoB | -
Deoxyribose-phosphate aldolase | 2-Deoxy-D-ribose 5-phosphate -> Acetaldehyde + Glyceraldehyde 3-phosphate | cytosol | 4.1.2.4 | deoC | -
L-rhamnose isomerase | L-Rhamnose <-> L-Rhamnulose | cytosol | 5.3.1.14 | - | -
Rhamnulokinase | ATP + L-Rhamnulose -> ADP + H+ + L-Rhamnulose 1-phosphate | cytosol | 2.7.1.5 | FOC79_RS06285 | -
Sucrose hydrolyzing enzyme | H2O + Sucrose -> D-Fructose + D-Glucose | cytosol | 3.2.1.48 | FOC79_RS01985 | -
Trehalose-6-phosphate hydrolase | H2O + Alpha,alpha'-Trehalose 6-phosphate -> D-Glucose 6-phosphate + D-Glucose | cytosol | 3.2.1.93 | FOC79_RS07555 or treC | -
UDPglucose 4-epimerase | UDPglucose <-> UDPgalactose | cytosol | 5.1.3.2 | galE or WP_035364473.1 | -

Subsystem: Alternate Carbon Metabolism